One subsystem of Model Exported from COBRA Toolbox (hongzhonglu/yeast_GEM_multi_omics_analysis), a genome-scale metabolic model of Saccharomyces cerevisiae S288C: 14 reactions and 18 genes.

reaction | equation | compartment | EC | gene rule | PMID
deoxyribokinase | 2-deoxy-D-ribose + ATP -> 2-deoxy-D-ribose 5-phosphate + ADP + H+ | cytoplasm | - | RBK1 | -
phosphoglucomutase | D-glucose 6-phosphate <-> D-glucose 1-phosphate | cytoplasm | - | PGM2 or PGM1 | -
phosphopentomutase | alpha-D-ribose 1-phosphate(2-) <-> ribose-5-phosphate | cytoplasm | - | PGM1 or PGM2 or PRM15 | -
phosphoribosylpyrophosphate synthetase | ATP + ribose-5-phosphate -> AMP + H+ + PRPP | cytoplasm | - | (PRS1 and PRS2) or (PRS1 and PRS3) or (PRS1 and PRS4) or (PRS2 and PRS5) or (PRS4 and PRS5) | -
ribose-5-phosphate isomerase | D-ribulose 5-phosphate <-> ribose-5-phosphate | cytoplasm | - | RKI1 | -
transketolase 1 | D-xylulose 5-phosphate + ribose-5-phosphate <-> glyceraldehyde 3-phosphate + sedoheptulose 7-phosphate | cytoplasm | - | TKL2 or TKL1 | -
transketolase 2 | D-erythrose 4-phosphate + D-xylulose 5-phosphate <-> D-fructose 6-phosphate + glyceraldehyde 3-phosphate | cytoplasm | - | TKL2 or TKL1 | -
ribokinase | ATP + D-ribose -> ADP + H+ + ribose-5-phosphate | cytoplasm | - | RBK1 | -
D-Gluconate:NADP+ 5-oxidoreductase | H+ + NADPH + 5-dehydro-D-gluconate -> NADP(+) + D-gluconate | cytoplasm | - | - | -
glucose 6-phosphate dehydrogenase | D-glucose 6-phosphate + NADP(+) -> 6-O-phosphono-D-glucono-1,5-lactone + H+ + NADPH | cytoplasm | - | ZWF1 | -
6-phosphogluconolactonase | 6-O-phosphono-D-glucono-1,5-lactone + H2O -> 6-phospho-D-gluconate + H+ | cytoplasm | - | SOL4 or SOL3 | -
phosphogluconate dehydrogenase | 6-phospho-D-gluconate + NADP(+) -> CO2 + D-ribulose 5-phosphate + NADPH | cytoplasm | - | GND2 or GND1 | -
ribulose 5-phosphate 3-epimerase | D-ribulose 5-phosphate <-> D-xylulose 5-phosphate | cytoplasm | - | RPE1 | -
6-phosphogluconate phosphatase | 6-phospho-D-gluconate + H2O -> phosphate + D-gluconate | cytoplasm | - | - | -

Subsystem: Pentose phosphate pathway